Pyrimidine metabolism in Methylocystis bryophila
Subsystem of mbry_add_bio_from_modelseed (xinlia/BuildGEM), a genome-scale metabolic model of Methylocystis bryophila. It holds 36 reactions.
The model file names no subsystems; reactions are grouped by the subsystem or pathway that their identifiers have in BiGG, VMH, KEGG or MetaCyc, so a group may be only a fragment of its pathway.

- H2O + 2 ATP + L-Glutamine + H2CO3 => 2 ADP + Phosphate + L-Glutamate + 2 H+ + Carbamoylphosphate in the cytosol. hydrogen-carbonate:L-glutamine amido-ligase (ADP-forming, carbamate-phosphorylating) (EC 6.3.5.5), no gene assigned.
- L-Aspartate + Carbamoylphosphate => N-Carbamoyl-L-aspartate + Phosphate + H+ in the cytosol. Carbamoyl-phosphate:L-aspartate carbamoyltransferase (EC 2.1.3.2), no gene assigned.
- S-Dihydroorotate + H2O <=> H+ + N-Carbamoyl-L-aspartate in the cytosol. (S)-Dihydroorotate amidohydrolase (EC 3.5.2.3), no gene assigned.
- Orotidylic acid + PPi + H+ <=> Orotate + PRPP in the cytosol. Orotidine-5'-phosphate:diphosphate phospho-alpha-D-ribosyl-transferase (EC 2.4.2.10), no gene assigned.
- Chinone + S-Dihydroorotate <=> Quinol + Orotate in the cytosol. (S)-dihydroorotate:quinone oxidoreductase (EC 1.3.5.2), no gene assigned.
- ATP + UDP <=> ADP + UTP in the cytosol. ATP:UDP phosphotransferase (EC 2.7.4.6), no gene assigned.
- ATP + NH3 + UTP => CTP + ADP + Phosphate + 2 H+ in the cytosol. UTP:ammonia ligase(ADP-forming) (EC 6.3.4.2), no gene assigned.
- CDP + ATP <=> ADP + CTP in the cytosol. ATP:CDP phosphotransferase (EC 2.7.4.6), no gene assigned.
- H2O + CTP => PPi + CMP + 2 H+ in the cytosol. CTP diphosphohydrolase (diphosphate-forming) (EC 3.6.1.-, 3.6.1.65, 3.6.1.8), no gene assigned.
- H2O + UTP => PPi + 2 H+ + UMP in the cytosol. Uridine triphosphate pyrophosphohydrolase (EC 3.6.1.19, 3.6.1.8), no gene assigned.
- UMP + ATP + H+ <=> ADP + UDP in the cytosol. ATP:UMP phosphotransferase (EC 2.7.4.14, 2.7.4.22, 2.7.4.4), no gene assigned.
- H2O + UMP => Uridine + Phosphate in the cytosol. Uridine 5'-monophosphate phosphohydrolase (EC 3.1.3.5), no gene assigned.
- H2O + ATP + L-Glutamine + UTP => ADP + Phosphate + L-Glutamate + CTP + 2 H+ in the cytosol. UTP:L-glutamine amido-ligase (ADP-forming) (EC 6.3.4.2), no gene assigned.
- CMP + H2O => Cytidine + Phosphate in the cytosol. Cytidine-5'-monophosphate phosphohydrolase (EC 3.1.3.5, 3.1.3.91), no gene assigned.
- dCMP + H2O => Deoxycytidine + Phosphate in the cytosol. 2'-Deoxycytidine 5'-monophosphate phosphohydrolase (EC 3.1.3.-, 3.1.3.5), no gene assigned.
- H+ + Orotidylic acid => CO2 + UMP in the cytosol. orotidine-5'-phosphate carboxy-lyase (UMP-forming) (EC 4.1.1.23), no gene assigned.
- 2',3'-Cyclic UMP + H2O => H+ + 3'-UMP in the cytosol. 2',3'-Cyclic UMP 3'-nucleotidohydrolase (EC 3.1.4.16), no gene assigned.
- 3'-UMP + H2O => Phosphate + Uridine in the cytosol. Uridine 3'-monophosphate phosphohydrolase (EC 3.1.3.6), no gene assigned.
- 2',3'-Cyclic CMP + H2O => H+ + 3'-CMP in the cytosol. 2',3'-Cyclic CMP 3'-nucleotidohydrolase (EC 3.1.4.16), no gene assigned.
- 3'-CMP + H2O => Phosphate + Cytidine in the cytosol. Cytidine 3'-phosphate phosphohydrolase (EC 3.1.3.6), no gene assigned.
- 2'-Deoxy-5-hydroxymethylcytidine-5'-diphosphate + ATP => 2'-Deoxy-5-hydroxymethylcytidine-5'-triphosphate + ADP in the cytosol. ATP:2'-deoxy-5-hydroxymethylcytidine-5'-diphosphate phosphotransferase (EC 2.7.4.6), no gene assigned.
- Hydracrylic acid + NADP => 3-Oxopropanoate + NADPH + H+ in the cytosol. 3-hydroxypropionate:NADP+ oxidoreductase (EC 1.1.1.-, 1.1.1.298), no gene assigned.
- ATP + H+ + dCMP <=> ADP + dCDP in the cytosol. ATP:dCMP phosphotransferase (EC 2.7.4.14, 2.7.4.25), no gene assigned.
- dCDP + H2O + trdox => CDP + trdrd in the cytosol. 2'-Deoxycytidine diphosphate:oxidized-thioredoxin 2'-oxidoreductase (EC 1.17.4.1), no gene assigned.
- ATP + CMP + H+ <=> ADP + CDP in the cytosol. ATP:CMP phosphotransferase (EC 2.7.4.14, 2.7.4.25), no gene assigned.
- ATP + dCDP <=> dCTP + ADP in the cytosol. ATP:dCDP phosphotransferase (EC 2.7.4.6), no gene assigned.
- H2O + H+ + dCTP => dUTP + NH3 in the cytosol. dCTP aminohydrolase (EC 3.5.4.13), no gene assigned.
- ATP + dUDP <=> ADP + dUTP in the cytosol. ATP:dUDP phosphotransferase (EC 2.7.4.6), no gene assigned.
- H2O + dUTP => PPi + 2 H+ + dUMP in the cytosol. dUTP nucleotidohydrolase (EC 3.6.1.19, 3.6.1.23), no gene assigned.
- dUMP + ATP + H+ => ADP + dUDP in the cytosol. ATP:dUMP phosphotransferase (EC 2.7.4.4, 2.7.4.9), no gene assigned.
- dUDP + H2O + trdox => UDP + trdrd in the cytosol. 2'-Deoxyuridine 5'-diphosphate:oxidized-thioredoxin 2'-oxidoreductase (EC 1.17.4.1), no gene assigned.
- 5-10-Methylenetetrahydrofolate + dUMP => dTMP + Dihydrofolate in the cytosol. 5,10-Methylenetetrahydrofolate:dUMP C-methyltransferase (EC 2.1.1.45), no gene assigned.
- ATP + H+ + dTMP => ADP + dTDP in the cytosol. ATP:dTMP phosphotransferase (EC 2.7.4.12, 2.7.4.13, 2.7.4.9), no gene assigned.
- dTDP + ATP <=> TTP + ADP in the cytosol. ATP:dTDP phosphotransferase (EC 2.7.4.6), no gene assigned.
- H2O + dTMP => Thymidine + Phosphate in the cytosol. Thymidylate 5'-phosphohydrolase (EC 3.1.3.35, 3.1.3.5), no gene assigned.
- H2O + dUMP => Deoxyuridine + Phosphate in the cytosol. 2'-Deoxyuridine 5'-monophosphate phosphohydrolase (EC 3.1.3.5), no gene assigned.